Terpenoid backbone biosynthesis in Coxiella burnetii (strain CbuK_Q154)
Subsystem of Path2Models BMID000000140820, a genome-scale metabolic model of Coxiella burnetii (strain CbuK_Q154). It holds 12 reactions and 18 genes.
The model assigns no subsystems; reactions are grouped by the KEGG pathway of their KEGG reaction, so a group may be only a fragment of its pathway. Arrows are two-way because the pipeline did not curate directions.

1. Acetyl-CoA:acetyl-CoA C-acetyltransferase, EC 2.3.1.16, 2.3.1.9
   CoA + acetoacetyl-CoA(4-) <=> 2 acetyl-CoA(4-)  (intracellular)
   Genes: CbuK_0865 or CbuK_1263

2. (R)-Mevalonate:NADP+ oxidoreductase (CoA acylating), EC 1.1.1.34
   2 H(+) + (3S)-3-hydroxy-3-methylglutaryl-CoA(5-) + 2 NADPH <=> CoA + (R)-mevalonate + 2 NADP(+)  (intracellular)
   Genes: CbuK_0218 or CbuK_1440 or MetaCyc_GHWU_217_MONOMER or MetaCyc_GHWU_1436_MONOMER

3. ATP:(R)-mevalonate 5-phosphotransferase, EC 2.7.1.36
   H(+) + (R)-5-phosphonatomevalonate(3-) + ADP <=> ATP + (R)-mevalonate  (intracellular)
   Genes: CbuK_1441 or CbuK_1442 or MetaCyc_GHWU_1437_MONOMER

4. (R)-Mevalonate:NAD+ oxidoreductase (CoA-acetylating), EC 1.1.1.88
   2 H(+) + 2 NADH(2-) + (3S)-3-hydroxy-3-methylglutaryl-CoA(5-) <=> CoA + (R)-mevalonate + 2 NAD(+)  (intracellular)
   Genes: CbuK_0218 or CbuK_1440

5. Isopentenyl-diphosphate delta3-delta2-isomerase, EC 5.3.3.2
   Dimethylallyl diphosphate <=> Isopentenyl diphosphate  (intracellular)
   Genes: MetaCyc_GHWU_1439_MONOMER

6. ATP:(R)-5-diphosphomevalonate carboxy-lyase (adding ATP; isopentenyl-diphosphate-forming), EC 4.1.1.33
   H(+) + CO(2) + ADP + Isopentenyl diphosphate + phosphate <=> ATP + (R)-Mevalonate-5-diphosphate  (intracellular)
   Genes: CbuK_1443 or MetaCyc_GHWU_1439_MONOMER

7. ATP:(R)-5-phosphomevalonate phosphotransferase, EC 2.7.4.2
   (R)-Mevalonate-5-diphosphate + ADP <=> H(+) + ATP + (R)-5-phosphonatomevalonate(3-)  (intracellular)
   Genes: MetaCyc_GHWU_1438_MONOMER

8. GPPSYN-RXN, EC 2.5.1.1, 2.5.1.10, 2.5.1.29
   Dimethylallyl diphosphate + Isopentenyl diphosphate <=> Geranyl diphosphate + diphosphate(3-)  (intracellular)
   Genes: CbuK_1114 or MetaCyc_GHWU_575_MONOMER or MetaCyc_GHWU_1112_MONOMER

9. Geranyl-diphosphate:isopentenyl-diphosphate geranyltrans-transferase, EC 2.5.1.1, 2.5.1.10, 2.5.1.29
   Geranyl diphosphate + Isopentenyl diphosphate <=> diphosphate(3-) + Farnesyl diphosphate  (intracellular)
   Genes: CbuK_1114

10. (2E,6E)-farnesyl-diphosphate:isopentenyl-diphosphate cistransferase (adding 8 isopentenyl units), EC 2.5.1.31
   Farnesyl diphosphate + 8 Isopentenyl diphosphate <=> 8 diphosphate(3-) + Undecaprenyl diphosphate  (intracellular)
   Genes: CbuK_1453 or MetaCyc_GHWU_1449_MONOMER

11. (2E,6E)-farnesyl-diphosphate:isopentenyl-diphosphate farnesyltranstransferase (adding 5 isopentenyl units), EC 2.5.1.90
   Farnesyl diphosphate + 5 Isopentenyl diphosphate <=> 5 diphosphate(3-) + all-trans-Octaprenyl diphosphate  (intracellular)
   Genes: CbuK_0577

12. 1-Deoxy-D-xylulose-5-phosphate pyruvate-lyase (carboxylating), EC 2.2.1.7
   H(+) + pyruvate + D-glyceraldehyde 3-phosphate <=> CO(2) + 1-deoxy-D-xylulose 5-phosphate(2-)  (intracellular)

Genes: CbuK_0865, CbuK_1263, CbuK_1441, CbuK_1442, MetaCyc_GHWU_1437_MONOMER, CbuK_0218, CbuK_1440, MetaCyc_GHWU_217_MONOMER, MetaCyc_GHWU_1436_MONOMER, CbuK_1443, MetaCyc_GHWU_1439_MONOMER, CbuK_1114, MetaCyc_GHWU_575_MONOMER, MetaCyc_GHWU_1112_MONOMER, CbuK_1453, MetaCyc_GHWU_1449_MONOMER, CbuK_0577, MetaCyc_GHWU_1438_MONOMER